One subsystem of GCA_009680455.1 (dienerlab/2026_strain_course), a genome-scale metabolic model of an organism or community that the file does not name: 6 reactions and 2 genes.

reaction | equation | compartment | EC | gene rule | PMID
diphosphate phosphohydrolase | H2O + PPi -> 2 Phosphate + H+ | cytosol | 3.6.1.1 | WKRD01000012_1_36 | -
Triphosphate phosphohydrolase | H2O + Triphosphate -> PPi + Phosphate + H+ | cytosol | 3.6.1.1 | WKRD01000012_1_36 | -
AMP:diphosphate phospho-D-ribosyltransferase | PRPP + Adenine -> PPi + H+ + AMP | cytosol | 2.4.2.7 | WKRD01000005_1_104 | -
GMP:diphosphate 5-phospho-alpha-D-ribosyltransferase | PRPP + Guanine -> PPi + H+ + GMP | cytosol | 2.4.2.7 | WKRD01000005_1_104 | -
1-(5'-Phosphoribosyl)-5-amino-4-imidazolecarboxamide:pyrophosphate phosphoribosyltransferase | PRPP + 5-Amino-4-imidazolecarboxyamide -> PPi + H+ + AICAR | cytosol | 2.4.2.7 | WKRD01000005_1_104 | -
adenine phosphoribosyltransferase | PPi + H+ + AICAR <-> PRPP + C04051 | cytosol | 2.4.2.7 | WKRD01000005_1_104 | -

Subsystem: glyphosate degradation III